One subsystem of lacAnaerobicNH4 (SBRG/MetPath), a genome-scale metabolic model of Escherichia coli str. K-12 substr. MG1655: 270 reactions and 7 genes (part 1 of 2).

1. (R)-Propane-1,2-diol transport via diffusion (extracellular to periplasm)
   (R)-Propane-1,2-diol [extracellular space] <-> (R)-Propane-1,2-diol [periplasm]
   Genes: phoE [b0241] or ompF [b0929] or ompN [b1377] or ompC [b2215]

2. (S)-Propane-1,2-diol transport via diffusion (extracellular to periplasm)
   (S)-Propane-1,2-diol [extracellular space] <-> (S)-Propane-1,2-diol [periplasm]
   Genes: phoE [b0241] or ompF [b0929] or ompN [b1377] or ompC [b2215]

3. 23cAMP transport via diffusion (extracellular to periplasm)
   2',3'-Cyclic AMP [extracellular space] <-> 2',3'-Cyclic AMP [periplasm]
   Genes: phoE [b0241] or ompF [b0929] or ompN [b1377] or ompC [b2215]

4. 23cCMP transport via diffusion (extracellular to periplasm)
   2',3'-Cyclic CMP [extracellular space] <-> 2',3'-Cyclic CMP [periplasm]
   Genes: phoE [b0241] or ompF [b0929] or ompN [b1377] or ompC [b2215]

5. 23cGMP transport via diffusion (extracellular to periplasm)
   2',3'-Cyclic GMP [extracellular space] <-> 2',3'-Cyclic GMP [periplasm]
   Genes: phoE [b0241] or ompF [b0929] or ompN [b1377] or ompC [b2215]

6. 23cUMP transport via diffusion (extracellular to periplasm)
   2',3'-Cyclic UMP [extracellular space] <-> 2',3'-Cyclic UMP [periplasm]
   Genes: phoE [b0241] or ompF [b0929] or ompN [b1377] or ompC [b2215]

7. 2,3-diaminopropionate transport via diffusion
   2,3-diaminopropionate [extracellular space] <-> 2,3-diaminopropionate [periplasm]
   Genes: phoE [b0241] or ompF [b0929] or ompN [b1377] or ompC [b2215]

8. Meso-2,6-Diaminoheptanedioate transport via diffusion (extracellular to periplasm)
   Meso-2,6-Diaminoheptanedioate [extracellular space] <-> Meso-2,6-Diaminoheptanedioate [periplasm]
   Genes: phoE [b0241] or ompF [b0929] or ompN [b1377] or ompC [b2215]

9. Dihydroxyphenylacetaldehyde transport via diffusion (extracellular to periplasm)
   3,4-Dihydroxyphenylacetaldehyde [extracellular space] <-> 3,4-Dihydroxyphenylacetaldehyde [periplasm]
   Genes: phoE [b0241] or ompF [b0929] or ompN [b1377] or ompC [b2215]

10. 3AMP transport via diffusion (extracellular to periplasm)
   3'-AMP [extracellular space] <-> 3'-AMP [periplasm]
   Genes: phoE [b0241] or ompF [b0929] or ompN [b1377] or ompC [b2215]

11. 3CMP transport via diffusion (extracellular to periplasm)
   3'-cmp [extracellular space] <-> 3'-cmp [periplasm]
   Genes: phoE [b0241] or ompF [b0929] or ompN [b1377] or ompC [b2215]

12. 3GMP transport via diffusion (extracellular to periplasm)
   3'-GMP [extracellular space] <-> 3'-GMP [periplasm]
   Genes: ompF [b0929] or ompN [b1377] or ompC [b2215] or phoE [b0241]

13. 3-hydroxypropionate transport via diffusion (extracellular to periplasm)
   3-Hydroxypropanoate [extracellular space] <-> 3-Hydroxypropanoate [periplasm]
   Genes: ompN [b1377] or ompF [b0929] or ompC [b2215] or phoE [b0241]

14. LalaDgluMdap (tripeptide) transport via diffusion (extracellular to periplasm)
   L-alanine-D-glutamate-meso-2,6-diaminoheptanedioate [extracellular space] <-> L-alanine-D-glutamate-meso-2,6-diaminoheptanedioate [periplasm]
   Genes: phoE [b0241] or ompF [b0929] or ompN [b1377] or ompC [b2215]

15. 3UMP transport via diffusion (extracellular to periplasm)
   3'-UMP [extracellular space] <-> 3'-UMP [periplasm]
   Genes: phoE [b0241] or ompF [b0929] or ompN [b1377] or ompC [b2215]

16. 4-hydroxyphenylacetaldehyde transport via diffusion (extracellular to periplasm)
   4-Hydroxyphenylacetaldehyde [extracellular space] <-> 4-Hydroxyphenylacetaldehyde [periplasm]
   Genes: phoE [b0241] or ompF [b0929] or ompN [b1377] or ompC [b2215]

17. LalaDgluMdapDala (pentapeptide) transport via diffusion (extracellular to periplasm)
   L-alanine-D-glutamate-meso-2,6-diaminoheptanedioate-D-alanine [extracellular space] <-> L-alanine-D-glutamate-meso-2,6-diaminoheptanedioate-D-alanine [periplasm]
   Genes: phoE [b0241] or ompF [b0929] or ompN [b1377] or ompC [b2215]

18. 5-Dehydro-D-gluconate transport via diffusion (extracellular to periplasm)
   5-Dehydro-D-gluconate [extracellular space] <-> 5-Dehydro-D-gluconate [periplasm]
   Genes: phoE [b0241] or ompF [b0929] or ompC [b2215] or ompN [b1377]

19. 5-Methylthio-D-ribose transport via proton diffusion (extracellular to periplasm)
   5-Methylthio-D-ribose [extracellular space] <-> 5-Methylthio-D-ribose [periplasm]
   Genes: ompN [b1377] or ompF [b0929] or ompC [b2215] or phoE [b0241]

20. 4-aminobutyrate transport via diffusion (extracellular to periplasm)
   4-Aminobutanoate [extracellular space] <-> 4-Aminobutanoate [periplasm]
   Genes: phoE [b0241] or ompF [b0929] or ompN [b1377] or ompC [b2215]

21. Acetoacetate transport via diffusion (extracellular to periplasm)
   Acetoacetate [extracellular space] <-> Acetoacetate [periplasm]
   Genes: phoE [b0241] or ompF [b0929] or ompN [b1377] or ompC [b2215]

22. Acetaldehyde transport via diffusion (extracellular to periplasm)
   Acetaldehyde [extracellular space] <-> Acetaldehyde [periplasm]
   Genes: phoE [b0241] or ompF [b0929] or ompN [b1377] or ompC [b2215]

23. N-acetyl-D-galactosamine 1-phosphate transport via diffusion (extracellular to periplasm)
   N-Acetyl-D-galactosamine 1-phosphate [extracellular space] <-> N-Acetyl-D-galactosamine 1-phosphate [periplasm]
   Genes: phoE [b0241] or ompF [b0929] or ompN [b1377] or ompC [b2215]

24. N-acetyl-D-galactosamine transport via diffusion (extracellular to periplasm)
   N-Acetyl-D-galactosamine [extracellular space] <-> N-Acetyl-D-galactosamine [periplasm]
   Genes: phoE [b0241] or ompF [b0929] or ompN [b1377] or ompC [b2215]

25. N-acetyl-D-glucosamine 1-phosphate transport via diffusion (extracellular to periplasm)
   N-Acetyl-D-glucosamine 1-phosphate [extracellular space] <-> N-Acetyl-D-glucosamine 1-phosphate [periplasm]
   Genes: phoE [b0241] or ompF [b0929] or ompN [b1377] or ompC [b2215]

26. N-Acetyl-D-glucosamine transport via diffusion (extracellular to periplasm)
   N-Acetyl-D-glucosamine [extracellular space] <-> N-Acetyl-D-glucosamine [periplasm]
   Genes: phoE [b0241] or ompF [b0929] or ompN [b1377] or ompC [b2215]

27. N-acetyl-D-mannosamine transport via diffusion (extracellular to periplasm)
   N-Acetyl-D-mannosamine [extracellular space] <-> N-Acetyl-D-mannosamine [periplasm]
   Genes: phoE [b0241] or ompF [b0929] or ompN [b1377] or ompC [b2215]

28. N-acetylmuramate transport via diffusion (extracellular to periplasm)
   N-Acetylmuramate [extracellular space] -> N-Acetylmuramate [periplasm]
   Genes: phoE [b0241] or ompF [b0929] or ompN [b1377] or ompC [b2215]

29. O-Acetyl-L-serine transport via diffusion (extracellular to periplasm)
   O-Acetyl-L-serine [extracellular space] <-> O-Acetyl-L-serine [periplasm]
   Genes: ompN [b1377] or ompC [b2215] or phoE [b0241] or ompF [b0929]

30. Acetate transport via diffusion (extracellular to periplasm)
   Acetate [extracellular space] <-> Acetate [periplasm]
   Genes: phoE [b0241] or ompF [b0929] or ompN [b1377] or ompC [b2215]

31. Adenine transport via diffusion (extracellular to periplasm)
   Adenine [extracellular space] <-> Adenine [periplasm]
   Genes: phoE [b0241] or ompF [b0929] or ompN [b1377] or ompC [b2215]

32. Agmatine transport via diffusion (extracellular to periplasm)
   Agmatine [extracellular space] <-> Agmatine [periplasm]
   Genes: phoE [b0241] or ompF [b0929] or ompN [b1377] or ompC [b2215]

33. Alpha-ketoglutarate transport via diffusion (extracellular to periplasm)
   2-Oxoglutarate [extracellular space] <-> 2-Oxoglutarate [periplasm]
   Genes: phoE [b0241] or ompF [b0929] or ompN [b1377] or ompC [b2215]

34. D-alanyl-D-alanine (DalaDala) transport via diffusion (extracellular to periplasm)
   D-Alanyl-D-alanine [extracellular space] <-> D-Alanyl-D-alanine [periplasm]
   Genes: phoE [b0241] or ompF [b0929] or ompN [b1377] or ompC [b2215]

35. L-alanine transport via diffusion (extracellular to periplasm)
   L-Alanine [extracellular space] <-> L-Alanine [periplasm]
   Genes: phoE [b0241] or ompF [b0929] or ompN [b1377] or ompC [b2215]

36. Allantoin transport via diffusion (extracellular to periplasm)
   Allantoin [extracellular space] <-> Allantoin [periplasm]
   Genes: phoE [b0241] or ompF [b0929] or ompN [b1377] or ompC [b2215]

37. Allose transport via diffusion (extracellular to periplasm)
   D-Allose [extracellular space] <-> D-Allose [periplasm]
   Genes: phoE [b0241] or ompF [b0929] or ompN [b1377] or ompC [b2215]

38. AMP transport via diffusion (extracellular to periplasm)
   AMP [extracellular space] <-> AMP [periplasm]
   Genes: ompC [b2215] or ompF [b0929] or ompN [b1377] or phoE [b0241]

39. GlcNAc-anhMurNAc transport via diffusion (extracellular to periplasm)
   N-Acetyl-D-glucosamine(anhydrous)N-Acetylmuramic acid [extracellular space] <-> N-Acetyl-D-glucosamine(anhydrous)N-Acetylmuramic acid [periplasm]
   Genes: phoE [b0241] or ompF [b0929] or ompN [b1377] or ompC [b2215]

40. Arbutin transport via diffusion (extracellular to periplasm)
   Arbutin [extracellular space] -> Arbutin [periplasm]
   Genes: ompC [b2215] or ompN [b1377] or phoE [b0241] or ompF [b0929]

41. L-arabinose transport via diffusion (extracellular to periplasm)
   L-Arabinose [extracellular space] <-> L-Arabinose [periplasm]
   Genes: phoE [b0241] or ompF [b0929] or ompN [b1377] or ompC [b2215]

42. L-arginine transport via diffusion (extracellular to periplasm)
   L-Arginine [extracellular space] <-> L-Arginine [periplasm]
   Genes: phoE [b0241] or ompF [b0929] or ompN [b1377] or ompC [b2215]

43. L-ascorbate transport via diffusion (extracellular to periplasm)
   L-Ascorbate [extracellular space] <-> L-Ascorbate [periplasm]
   Genes: phoE [b0241] or ompF [b0929] or ompN [b1377] or ompC [b2215]

44. L-asparagine transport via diffusion (extracellular to periplasm)
   L-Asparagine [extracellular space] <-> L-Asparagine [periplasm]
   Genes: phoE [b0241] or ompF [b0929] or ompN [b1377] or ompC [b2215]

45. Arsenite transport via diffusion (extracellular to periplasm)
   Arsenite [extracellular space] <-> Arsenite [periplasm]
   Genes: phoE [b0241] or ompF [b0929] or ompN [b1377] or ompC [b2215]

46. L-aspartate transport via diffusion (extracellular to periplasm)
   L-Aspartate [extracellular space] <-> L-Aspartate [periplasm]
   Genes: phoE [b0241] or ompF [b0929] or ompN [b1377] or ompC [b2215]

47. Beta-alanine transport via diffusion (extracellular to periplasm)
   Beta-Alanine [extracellular space] <-> Beta-Alanine [periplasm]
   Genes: phoE [b0241] or ompF [b0929] or ompN [b1377] or ompC [b2215]

48. Biotin transport via diffusion (extracellular to periplasm)
   Biotin [extracellular space] <-> Biotin [periplasm]
   Genes: ompC [b2215] or ompN [b1377] or phoE [b0241] or ompF [b0929]

49. Butanesulfonate transport via diffusion (extracellular to periplasm)
   Butanesulfonate [extracellular space] <-> Butanesulfonate [periplasm]
   Genes: phoE [b0241] or ompF [b0929] or ompN [b1377] or ompC [b2215]

50. Butyrate transport via diffusion (extracellular to periplasm)
   Butyrate (n-C4:0) [extracellular space] <-> Butyrate (n-C4:0) [periplasm]
   Genes: phoE [b0241] or ompF [b0929] or ompN [b1377] or ompC [b2215]

51. Calcium (Ca+2) transport via diffusion (extracellular to periplasm), EC 3.6.3.8
   Calcium [extracellular space] <-> Calcium [periplasm]
   Genes: phoE [b0241] or ompF [b0929] or ompN [b1377] or ompC [b2215]

52. Cadmium (Cd+2) transport via diffusion (extracellular to periplasm)
   Cadmium [extracellular space] <-> Cadmium [periplasm]
   Genes: phoE [b0241] or ompF [b0929] or ompN [b1377] or ompC [b2215]

53. L-Cysteinylglycine transport via diffusion (extracellular to periplasm)
   Cys-Gly [extracellular space] <-> Cys-Gly [periplasm]
   Genes: phoE [b0241] or ompF [b0929] or ompN [b1377] or ompC [b2215]

54. Choline transport via diffusion (extracellular to periplasm)
   Choline [extracellular space] <-> Choline [periplasm]
   Genes: phoE [b0241] or ompF [b0929] or ompN [b1377] or ompC [b2215]

55. Chitobiose transport via diffusion (extracellular to periplasm)
   N,N'-diacetylchitobiose [extracellular space] <-> N,N'-diacetylchitobiose [periplasm]
   Genes: ompC [b2215] or ompF [b0929] or ompN [b1377] or phoE [b0241]

56. Citrate transport via diffusion (extracellular to periplasm)
   Citrate [extracellular space] <-> Citrate [periplasm]
   Genes: phoE [b0241] or ompF [b0929] or ompN [b1377] or ompC [b2215]

57. Chloride (Cl-1) transport via diffusion (extracellular to periplasm)
   Chloride [extracellular space] <-> Chloride [periplasm]
   Genes: phoE [b0241] or ompF [b0929] or ompN [b1377] or ompC [b2215]

58. CMP transport via diffusion (extracellular to periplasm)
   CMP [extracellular space] <-> CMP [periplasm]
   Genes: phoE [b0241] or ompF [b0929] or ompN [b1377] or ompC [b2215]

59. Chloramphenicol transport via diffusion (extracellular to periplasm)
   Chloramphenicol [extracellular space] <-> Chloramphenicol [periplasm]
   Genes: ompN [b1377] or ompC [b2215] or ompF [b0929] or phoE [b0241]

60. CO2 transport via diffusion (extracellular to periplasm)
   CO2 [extracellular space] <-> CO2 [periplasm]
   Genes: phoE [b0241] or ompF [b0929] or ompN [b1377] or ompC [b2215]

61. Cobalt (Co+2) transport via diffusion (extracellular to periplasm)
   Co2+ [extracellular space] <-> Co2+ [periplasm]
   Genes: phoE [b0241] or ompF [b0929] or ompN [b1377] or ompC [b2215]

62. D-carnitine transport via diffusion (extracellular to periplasm)
   D-Carnitine [extracellular space] <-> D-Carnitine [periplasm]
   Genes: ompN [b1377] or ompC [b2215] or ompF [b0929] or phoE [b0241]

63. L-carnitine transport via diffusion (extracellular to periplasm)
   L-Carnitine [extracellular space] <-> L-Carnitine [periplasm]
   Genes: phoE [b0241] or ompF [b0929] or ompN [b1377] or ompC [b2215]

64. Cytosine transport via diffusion (extracellular to periplasm)
   Cytosine [extracellular space] <-> Cytosine [periplasm]
   Genes: phoE [b0241] or ompF [b0929] or ompN [b1377] or ompC [b2215]

65. Copper (Cu+2) transport via diffusion (extracellular to periplasm)
   Cu2+ [extracellular space] <-> Cu2+ [periplasm]
   Genes: ompC [b2215] or phoE [b0241] or ompF [b0929] or ompN [b1377]

66. Copper (Cu+1) transport via diffusion (extracellular to periplasm)
   Cu+ [extracellular space] <-> Cu+ [periplasm]
   Genes: phoE [b0241] or ompF [b0929] or ompN [b1377] or ompC [b2215]

67. Cyanide transport via diffusion (extracellular to periplasm)
   Hydrogen cyanide [extracellular space] <-> Hydrogen cyanide [periplasm]
   Genes: phoE [b0241] or ompF [b0929] or ompN [b1377] or ompC [b2215]

68. Cyanate transport via diffusion (extracellular to periplasm)
   Cyanate [extracellular space] <-> Cyanate [periplasm]
   Genes: phoE [b0241] or ompF [b0929] or ompN [b1377] or ompC [b2215]

69. D-cysteine transport via diffusion (extracellular to periplasm)
   D-Cysteine [extracellular space] <-> D-Cysteine [periplasm]
   Genes: phoE [b0241] or ompF [b0929] or ompN [b1377] or ompC [b2215]

70. L-cysteine transport via diffusion (extracellular to periplasm)
   L-Cysteine [extracellular space] <-> L-Cysteine [periplasm]
   Genes: phoE [b0241] or ompF [b0929] or ompN [b1377] or ompC [b2215]

71. Cytidine transport via diffusion (extracellular to periplasm)
   Cytidine [extracellular space] <-> Cytidine [periplasm]
   Genes: phoE [b0241] or ompF [b0929] or ompN [b1377] or ompC [b2215]

72. D-lactate transport via diffusion (extracellular to periplasm)
   D-Lactate [extracellular space] <-> D-Lactate [periplasm]
   Genes: phoE [b0241] or ompF [b0929] or ompN [b1377] or ompC [b2215]

73. D-Alanine transport via diffusion (extracellular to periplasm)
   D-Alanine [extracellular space] <-> D-Alanine [periplasm]
   Genes: phoE [b0241] or ompF [b0929] or ompN [b1377] or ompC [b2215]

74. DAMP transport via diffusion (extracellular to periplasm)
   DAMP [extracellular space] <-> DAMP [periplasm]
   Genes: phoE [b0241] or ompF [b0929] or ompN [b1377] or ompC [b2215]

75. 1,5-Diaminopentane transport via diffusion (extracellular to periplasm)
   1,5-Diaminopentane [extracellular space] <-> 1,5-Diaminopentane [periplasm]
   Genes: phoE [b0241] or ompF [b0929] or ompN [b1377] or ompC [b2215]

76. Decanoate transport via diffusion (extracellular to periplasm)
   Decanoate (n-C10:0) [extracellular space] <-> Decanoate (n-C10:0) [periplasm]
   Genes: phoE [b0241] or ompF [b0929] or ompN [b1377] or ompC [b2215]

77. DCMP transport via diffusion (extracellular to periplasm)
   DCMP [extracellular space] <-> DCMP [periplasm]
   Genes: phoE [b0241] or ompF [b0929] or ompN [b1377] or ompC [b2215]

78. 2-dehydro-3-deoxy-D-gluconate transport via diffusion (extracellular to periplasm)
   2-Dehydro-3-deoxy-D-gluconate [extracellular space] <-> 2-Dehydro-3-deoxy-D-gluconate [periplasm]
   Genes: ompF [b0929] or ompN [b1377] or ompC [b2215] or phoE [b0241]

79. DGMP transport via diffusion (extracellular to periplasm)
   DGMP [extracellular space] <-> DGMP [periplasm]
   Genes: phoE [b0241] or ompF [b0929] or ompN [b1377] or ompC [b2215]

80. Deoxyguanosine transport via diffusion (extracellular to periplasm)
   Deoxyguanosine [extracellular space] <-> Deoxyguanosine [periplasm]
   Genes: phoE [b0241] or ompF [b0929] or ompN [b1377] or ompC [b2215]

81. Dihydroxyacetone transport via diffusion (extracellular to periplasm)
   Dihydroxyacetone [extracellular space] <-> Dihydroxyacetone [periplasm]
   Genes: phoE [b0241] or ompF [b0929] or ompN [b1377] or ompC [b2215]

82. DIMP transport via diffusion (extracellular to periplasm)
   DIMP [extracellular space] <-> DIMP [periplasm]
   Genes: phoE [b0241] or ompF [b0929] or ompN [b1377] or ompC [b2215]

83. Deoxyinosine transport via diffusion (extracellular to periplasm)
   Deoxyinosine [extracellular space] <-> Deoxyinosine [periplasm]
   Genes: phoE [b0241] or ompF [b0929] or ompN [b1377] or ompC [b2215]

84. Dimethyl sulfoxide transport via diffusion (extracellular to periplasm)
   Dimethyl sulfoxide [extracellular space] <-> Dimethyl sulfoxide [periplasm]
   Genes: phoE [b0241] or ompF [b0929] or ompN [b1377] or ompC [b2215]

85. Dimethyl sulfide transport via diffusion (extracellular to periplasm)
   Dimethyl sulfide [extracellular space] <-> Dimethyl sulfide [periplasm]
   Genes: phoE [b0241] or ompF [b0929] or ompN [b1377] or ompC [b2215]

86. Dopamine transport via diffusion (extracellular to periplasm)
   Dopamine [extracellular space] <-> Dopamine [periplasm]
   Genes: phoE [b0241] or ompF [b0929] or ompN [b1377] or ompC [b2215]

87. Doxorubicin transport via diffusion (extracellular to periplasm)
   Doxorubicin [extracellular space] <-> Doxorubicin [periplasm]
   Genes: ompN [b1377] or ompC [b2215] or ompF [b0929] or phoE [b0241]

88. D-serine transport via diffusion (extracellular to periplasm)
   D-Serine [extracellular space] <-> D-Serine [periplasm]
   Genes: phoE [b0241] or ompF [b0929] or ompN [b1377] or ompC [b2215]

89. DTMP transport via diffusion (extracellular to periplasm)
   DTMP [extracellular space] <-> DTMP [periplasm]
   Genes: phoE [b0241] or ompF [b0929] or ompN [b1377] or ompC [b2215]

90. DUMP transport via diffusion (extracellular to periplasm)
   DUMP [extracellular space] <-> DUMP [periplasm]
   Genes: phoE [b0241] or ompF [b0929] or ompN [b1377] or ompC [b2215]

91. Ethanolamine transport via diffusion (extracellular)
   Ethanolamine [extracellular space] <-> Ethanolamine [periplasm]
   Genes: phoE [b0241] or ompF [b0929] or ompN [b1377] or ompC [b2215]

92. Ethanesulfonate transport via diffusion (extracellular to periplasm)
   Ethanesulfonate [extracellular space] <-> Ethanesulfonate [periplasm]
   Genes: phoE [b0241] or ompF [b0929] or ompN [b1377] or ompC [b2215]

93. Ethanol transport via diffusion (extracellular to periplasm)
   Ethanol [extracellular space] <-> Ethanol [periplasm]
   Genes: phoE [b0241] or ompF [b0929] or ompN [b1377] or ompC [b2215]

94. Fructose 6-phosphate transport via diffusion (extracellular to periplasm)
   D-Fructose 6-phosphate [extracellular space] <-> D-Fructose 6-phosphate [periplasm]
   Genes: phoE [b0241] or ompF [b0929] or ompN [b1377] or ompC [b2215]

95. Formaldehyde transport via diffusion (extracellular to periplasm)
   Formaldehyde [extracellular space] <-> Formaldehyde [periplasm]
   Genes: phoE [b0241] or ompF [b0929] or ompN [b1377] or ompC [b2215]

96. Iron (II) transport via diffusion (extracellular to periplasm)
   Fe2+ [extracellular space] <-> Fe2+ [periplasm]
   Genes: phoE [b0241] or ompF [b0929] or ompN [b1377] or ompC [b2215]

97. Iron (III) transport via diffusion (extracellular to periplasm)
   Fe3+ [extracellular space] <-> Fe3+ [periplasm]
   Genes: phoE [b0241] or ompF [b0929] or ompN [b1377] or ompC [b2215]

98. Formate transport via diffusion (extracellular to periplasm)
   Formate [extracellular space] <-> Formate [periplasm]
   Genes: phoE [b0241] or ompF [b0929] or ompN [b1377] or ompC [b2215]

99. Fructoselysine transporter via diffusion (extracellular)
   Fructoselysine [extracellular space] <-> Fructoselysine [periplasm]
   Genes: phoE [b0241] or ompF [b0929] or ompN [b1377] or ompC [b2215]

100. D-fructuronate transport via diffusion (extracellular)
   D-Fructuronate [extracellular space] <-> D-Fructuronate [periplasm]
   Genes: phoE [b0241] or ompF [b0929] or ompN [b1377] or ompC [b2215]

101. D-fructose transport via diffusion (extracellular to periplasm)
   D-Fructose [extracellular space] <-> D-Fructose [periplasm]
   Genes: phoE [b0241] or ompF [b0929] or ompN [b1377] or ompC [b2215]

102. L-fucose transport via diffusion (extracellular to periplasm)
   L-Fucose [extracellular space] <-> L-Fucose [periplasm]
   Genes: phoE [b0241] or ompF [b0929] or ompN [b1377] or ompC [b2215]

103. Fumarate transport via diffusion (extracellular to periplasm)
   Fumarate [extracellular space] <-> Fumarate [periplasm]
   Genes: phoE [b0241] or ompF [b0929] or ompN [b1377] or ompC [b2215]

104. Fusidic acid transport via diffusion (extracellular to periplasm)
   Fusidic acid [extracellular space] <-> Fusidic acid [periplasm]
   Genes: ompN [b1377] or ompC [b2215] or ompF [b0929] or phoE [b0241]

105. D-glucose 1-phosphate transport via diffusion
   D-Glucose 1-phosphate [extracellular space] <-> D-Glucose 1-phosphate [periplasm]
   Genes: phoE [b0241] or ompF [b0929] or ompN [b1377] or ompC [b2215]

106. Glycero-3-phosphocholine transport via diffusion (extracellular to periplasm)
   Sn-Glycero-3-phosphocholine [extracellular space] <-> Sn-Glycero-3-phosphocholine [periplasm]
   Genes: phoE [b0241] or ompF [b0929] or ompN [b1377] or ompC [b2215]

107. Glycero-3-phosphoethanolamine transport via diffusion (extracellular to periplasm)
   Sn-Glycero-3-phosphoethanolamine [extracellular space] <-> Sn-Glycero-3-phosphoethanolamine [periplasm]
   Genes: ompF [b0929] or ompN [b1377] or ompC [b2215] or phoE [b0241]

108. Glycerophoglycerol transport via diffusion (extracellular to periplasm)
   Glycerophosphoglycerol [extracellular space] <-> Glycerophosphoglycerol [periplasm]
   Genes: phoE [b0241] or ompF [b0929] or ompN [b1377] or ompC [b2215]

109. Glycero-3-phospho-1-inositol transport via diffusion (extracellular to periplasm)
   Sn-Glycero-3-phospho-1-inositol [extracellular space] <-> Sn-Glycero-3-phospho-1-inositol [periplasm]
   Genes: phoE [b0241] or ompF [b0929] or ompN [b1377] or ompC [b2215]

110. Glycerophosphserine transport via diffusion (extracellular to periplasm)
   Glycerophosphoserine [extracellular space] <-> Glycerophosphoserine [periplasm]
   Genes: phoE [b0241] or ompF [b0929] or ompN [b1377] or ompC [b2215]

111. Glucose 6-phosphate transport via diffusion (extracellular to periplasm)
   D-Glucose 6-phosphate [extracellular space] <-> D-Glucose 6-phosphate [periplasm]
   Genes: phoE [b0241] or ompF [b0929] or ompN [b1377] or ompC [b2215]

112. D-galactose 1-phosphate transport via diffusion (extracellular to periplasm)
   Alpha-D-Galactose 1-phosphate [extracellular space] <-> Alpha-D-Galactose 1-phosphate [periplasm]
   Genes: phoE [b0241] or ompF [b0929] or ompN [b1377] or ompC [b2215]

113. Beta D-galactose transport via diffusion (extracellular to periplasm)
   Beta D-Galactose [extracellular space] <-> Beta D-Galactose [periplasm]
   Genes: phoE [b0241] or ompF [b0929] or ompN [b1377] or ompC [b2215]

114. L-galactonate transport via diffusion (extracellular to periplasm)
   L-Galactonate [extracellular space] <-> L-Galactonate [periplasm]
   Genes: ompC [b2215] or ompN [b1377] or ompF [b0929] or phoE [b0241]

115. D-galactonate transport via diffusion (extracellular to periplasm)
   D-Galactonate [extracellular space] <-> D-Galactonate [periplasm]
   Genes: phoE [b0241] or ompF [b0929] or ompN [b1377] or ompC [b2215]

116. D-galactarte transport via diffusion (extracellular to periplasm)
   D-Galactarate [extracellular space] <-> D-Galactarate [periplasm]
   Genes: phoE [b0241] or ompF [b0929] or ompN [b1377] or ompC [b2215]

117. Galactitol transport via diffusion (extracellular to periplasm)
   Galactitol [extracellular space] <-> Galactitol [periplasm]
   Genes: phoE [b0241] or ompF [b0929] or ompN [b1377] or ompC [b2215]

118. D-galacturonate transport via diffusion (extracellular to periplasm)
   D-Galacturonate [extracellular space] <-> D-Galacturonate [periplasm]
   Genes: phoE [b0241] or ompF [b0929] or ompN [b1377] or ompC [b2215]

119. D-galactose transport via diffusion (extracellular to periplasm)
   D-Galactose [extracellular space] <-> D-Galactose [periplasm]
   Genes: phoE [b0241] or ompF [b0929] or ompN [b1377] or ompC [b2215]

120. D-glucosamine 6-phosphate transport via diffusion (extracellular to periplasm)
   D-Glucosamine 6-phosphate [extracellular space] <-> D-Glucosamine 6-phosphate [periplasm]
   Genes: phoE [b0241] or ompF [b0929] or ompN [b1377] or ompC [b2215]

121. D-glucosamine transport via diffusion (extracellular to periplasm)
   D-Glucosamine [extracellular space] <-> D-Glucosamine [periplasm]
   Genes: phoE [b0241] or ompF [b0929] or ompN [b1377] or ompC [b2215]

122. Gamma-butyrobetaine transport via diffusion (extracellular to periplasm)
   Gamma-butyrobetaine [extracellular space] <-> Gamma-butyrobetaine [periplasm]
   Genes: phoE [b0241] or ompF [b0929] or ompN [b1377] or ompC [b2215]

123. GDP transport via diffusion (extracellular to periplasm)
   GDP [extracellular space] <-> GDP [periplasm]
   Genes: ompN [b1377] or ompC [b2215] or ompF [b0929] or phoE [b0241]

124. D-gluconate transport via diffusion (extracellular to periplasm)
   D-Gluconate [extracellular space] <-> D-Gluconate [periplasm]
   Genes: phoE [b0241] or ompF [b0929] or ompN [b1377] or ompC [b2215]

125. D-glucarate transport via diffusion (extracellular to periplasm)
   D-Glucarate [extracellular space] <-> D-Glucarate [periplasm]
   Genes: phoE [b0241] or ompF [b0929] or ompN [b1377] or ompC [b2215]

126. D-glucuronate 1-phosphate transport via diffusion (extracellular to periplasm)
   D-Glucuronate 1-phosphate [extracellular space] <-> D-Glucuronate 1-phosphate [periplasm]
   Genes: phoE [b0241] or ompF [b0929] or ompN [b1377] or ompC [b2215]

127. D-glucuronat transport via diffusion (extracellular to periplasm)
   D-Glucuronate [extracellular space] <-> D-Glucuronate [periplasm]
   Genes: phoE [b0241] or ompF [b0929] or ompN [b1377] or ompC [b2215]

128. Glucose transport via diffusion (extracellular to periplasm)
   D-Glucose [extracellular space] <-> D-Glucose [periplasm]
   Genes: phoE [b0241] or ompF [b0929] or ompN [b1377] or ompC [b2215]

129. L-glutamine transport via diffusion (extracellular to periplasm)
   L-Glutamine [extracellular space] <-> L-Glutamine [periplasm]
   Genes: phoE [b0241] or ompF [b0929] or ompN [b1377] or ompC [b2215]

130. L-glutamate transport via diffusion (extracellular to periplasm)
   L-Glutamate [extracellular space] <-> L-Glutamate [periplasm]
   Genes: phoE [b0241] or ompF [b0929] or ompN [b1377] or ompC [b2215]

131. Glyceraldehyde transport via diffusion (extracellular to periplasm)
   D-Glyceraldehyde [extracellular space] <-> D-Glyceraldehyde [periplasm]
   Genes: phoE [b0241] or ompF [b0929] or ompN [b1377] or ompC [b2215]

132. Glycine betaine transport via diffusion (extracellular to periplasm)
   Glycine betaine [extracellular space] <-> Glycine betaine [periplasm]
   Genes: phoE [b0241] or ompF [b0929] or ompN [b1377] or ompC [b2215]

133. Glycerol-2-phosphate transport via diffusion (extracellular to periplasm)
   Glycerol 2-phosphate [extracellular space] <-> Glycerol 2-phosphate [periplasm]
   Genes: ompC [b2215] or phoE [b0241] or ompF [b0929] or ompN [b1377]

Subsystem: Transport, Outer Membrane Porin